ic_1306 (pascalaldo/bigg_models_data): genome-scale metabolic model of an organism or community that the file does not name
File ic_1306.xml in the GitHub repository pascalaldo/bigg_models_data.

The model has 2728 reactions, 1939 metabolites and 1306 genes. Metabolites by compartment: cytosol 1079, periplasm 475, extracellular space 385.
The model file names no subsystems; reactions are grouped by the subsystem or pathway that their identifiers have in BiGG, VMH, KEGG or MetaCyc, so a group may be only a fragment of its pathway.

Subsystems (reactions, genes):
- Transport, Inner Membrane: 336, 239
- Transport, Outer Membrane Porin: 289, 7
- Glycerophospholipid metabolism: 248, 26
- Cofactor and Prosthetic Group Biosynthesis: 228, 179
- Exchange and demand reactions: 219, 0
- Exchange/demand reaction: 173, 0
- Alternate Carbon Metabolism: 171, 150
- Nucleotide Salvage Pathway: 141, 85
- Cell Envelope Biosynthesis: 132, 49
- Inorganic Ion Transport and Metabolism: 119, 77
- Lipopolysaccharide Biosynthesis / Recycling: 69, 50
- Membrane Lipid Metabolism: 49, 15
- Transport, Outer Membrane: 46, 25
- Oxidative Phosphorylation: 45, 86
- Arginine and proline metabolism: 41, 39
- Murein Recycling: 37, 28
- Transport: 27, 27
- Purine and Pyrimidine Biosynthesis: 25, 22
- Glycolysis / Gluconeogenesis: 22, 32
- Tyrosine, Tryptophan, and Phenylalanine Metabolism: 21, 23
- Reactions with no subsystem: 20, 25
- tRNA charging: 20, 20
- Valine, leucine, and isoleucine metabolism: 17, 17
- Threonine and Lysine Metabolism: 17, 17
- Murein Biosynthesis: 15, 10
- Citric Acid Cycle: 14, 21
- Cysteine Metabolism: 14, 23
- Methionine Metabolism: 14, 13
- Glycine and Serine Metabolism: 14, 14
- Pyruvate metabolism: 12, 29
- Pentose phosphate pathway: 12, 13
- Nitrogen metabolism: 11, 17
- Histidine metabolism: 10, 9
- Methylglyoxal Metabolism: 9, 8
- Alanine and Aspartate Metabolism: 9, 12
- Folate Metabolism: 9, 10
- Anaplerotic Reactions: 8, 10
- Transport, periplasmatic: 7, 2
- Glutamate metabolism: 6, 9
- Glyoxylate Metabolism: 4, 4
- Lysine metabolism: 3, 3
- Alternate Carbon source: 3, 5
- Alternate Carbon: 2, 1
- Biomass and maintenance functions: 2, 1
- ROS Detoxification: 2, 4
- Respiration: 2, 1
- Glycine, serine, alanine, and threonine metabolism: 2, 2
- iron metabolism: 2, 2
- penicillin breakdown: 2, 4
- NAD Metabolism: 2, 3
- Glycine, serine and threonine metabolism: 1, 1
- Alternate Carbon and Nitrogen source, Amines and Polyamines Metabolism: 1, 1
- Other Amino Acid Metabolism: 1, 1
- Sulfite metabolism: 1, 1
- Iron uptake and metabolism: 1, 3
- Glutathione metabolism: 1, 1
- Butanoate metabolism: 1, 1
- Ubiquinone and other terpenoid-quinone biosynthesis: 1, 1
- Selenoamino acid metabolism: 1, 1
- Sulfur metabolism: 1, 2
- Cofactor and Prosthetic Group Metabolism: 1, 4
- Nucleotides and nucleic acids: 1, 0
- Translation: 1, 1
- Fatty acid oxidation: 1, 1
- Purine synthesis: 1, 1
- Tryptophan metabolism: 1, 1
- Transport, extracellular: 1, 0
- Benzoate degradation: 1, 1
- siderophore biosynthesis: 1, 1
- Aromatic Acid Breakdown: 1, 4
- Fructose and mannose metabolism: 1, 1
- 1 2 Propanediol Catabolism: 1, 1
- Ubiquinone Biosynthesis: 1, 1
- Carbohydrate Metabolism: 1, 1
- Aminosugars metabolism: 1, 1
- TCA cycle: 1, 1

Biomass reaction E. coli biomass objective function (iJO1366) - WT - with 53.95 GAM estimate: 0.000223 10-Formyltetrahydrofolate [cytosol] + 0.000223 2-Demethylmenaquinol 8 [cytosol] + 2.5e-05 [2Fe-2S] iron-sulfur cluster [cytosol] + 0.000248 [4Fe-4S] iron-sulfur cluster [cytosol] + 0.000223 5-Methyltetrahydrofolate [cytosol] + 0.000279 Acetyl-CoA [cytosol] + 0.000223 Adenosylcobalamin [cytosol] + 0.499149 L-Alanine [cytosol] + 0.000223 S-Adenosyl-L-methionine [cytosol] + 0.28742 L-Arginine [cytosol] + 0.234232 L-Asparagine [cytosol] + 0.234232 L-Aspartate [cytosol] + 54.12 ATP [cytosol] + 0.000116 bis-molybdopterin guanine dinucleotide [cytosol] + 2e-06 Biotin [cytosol] + 0.004952 Calcium [cytosol] + 0.000223 chorismate [cytosol] + 0.004952 Chloride [cytosol] + 0.002944 cardiolipin (tetrahexadecanoyl, n-C16:0) [periplasm] + 0.00229 cardiolipin (tetrahexadec-9-enoyl, n-C16:1) [periplasm] + 0.00118 cardiolipin (tetraoctadec-11-enoyl, n-C18:1) [periplasm] + 0.000168 Coenzyme A [cytosol] + 2.4e-05 Co2+ [cytosol] + 0.008151 core oligosaccharide lipid A [extracellular space] + 0.129799 CTP [cytosol] + 0.000674 Cu2+ [cytosol] + 0.088988 L-Cysteine [cytosol] + 0.024805 dATP [cytosol] + 0.025612 dCTP [cytosol] + 0.025612 dGTP [cytosol] + 0.024805 dTTP [cytosol] + 0.000223 Enterochelin [cytosol] + 0.000223 Flavin adenine dinucleotide oxidized [cytosol] + 0.006388 Fe2+ [cytosol] + 0.007428 Fe3+ [cytosol] + 0.255712 L-Glutamine [cytosol] + 0.255712 L-Glutamate [cytosol] + 0.595297 Glycine [cytosol] + 0.154187 Glycogen [cytosol] + 0.000223 Reduced glutathione [cytosol] + 0.209121 GTP [cytosol] + 48.7529 H2O [cytosol] + 0.000223 Heme O [cytosol] + 0.092056 L-Histidine [cytosol] + 0.282306 L-Isoleucine [cytosol] + 0.18569 potassium [cytosol] + 0.437778 L-Leucine [cytosol] + 3e-06 lipoate (protein bound) [cytosol] + 0.333448 L-Lysine [cytosol] + 3.1e-05 Malonyl-CoA [cytosol] + 0.149336 L-Methionine [cytosol] + 0.008253 magnesium [cytosol] + 0.000223 5,10-Methylenetetrahydrofolate [cytosol] + 0.000658 Mn2+ [cytosol] + 7e-06 Molybdate [cytosol] + 7e-06 molybdopterin cytosine dinucleotide [cytosol] + 7e-06 molybdopterin guanine dinucleotide [cytosol] + 0.000223 Menaquinol 8 [cytosol] + 0.001345 two linked disacharide tripeptide murein units (uncrosslinked, middle of chain) [periplasm] + 0.000605 two disacharide linked murein units, tripeptide crosslinked tetrapeptide (A2pm->D-ala) (middle of chain) [periplasm] + 0.005381 two linked disacharide tetrapeptide murein units (uncrosslinked, middle of chain) [periplasm] + 0.005448 two disacharide linked murein units, tetrapeptide corsslinked tetrapeptide (A2pm->D-ala) (middle of chain) [periplasm] + 0.000673 three disacharide linked murein units (tetrapeptide crosslinked tetrapeptide (A2pm->D-ala) & tetrapeptide corsslinked tetrapeptide (A2pm->D-ala)) (middle of chain) [periplasm] + 0.001787 Nicotinamide adenine dinucleotide [cytosol] + 4.5e-05 Nicotinamide adenine dinucleotide - reduced [cytosol] + 0.000112 Nicotinamide adenine dinucleotide phosphate [cytosol] + 0.000335 Nicotinamide adenine dinucleotide phosphate - reduced [cytosol] + 0.012379 Ammonium [cytosol] + 0.000307 nickel [cytosol] + 0.012366 phosphatidylethanolamine (dihexadecanoyl, n-C16:0) [cytosol] + 0.031798 phosphatidylethanolamine (dihexadecanoyl, n-C16:0) [periplasm] + 0.009618 phosphatidylethanolamine (dihexadec-9enoyl, n-C16:1) [cytosol] + 0.024732 phosphatidylethanolamine (dihexadec-9enoyl, n-C16:1) [periplasm] + 0.004957 phosphatidylethanolamine (dioctadec-11-enoyl, n-C18:1) [cytosol] + 0.012747 phosphatidylethanolamine (dioctadec-11-enoyl, n-C18:1) [periplasm] + 0.005707 Phosphatidylglycerol (dihexadecanoyl, n-C16:0) [cytosol] + 0.004892 Phosphatidylglycerol (dihexadecanoyl, n-C16:0) [periplasm] + 0.004439 Phosphatidylglycerol (dihexadec-9-enoyl, n-C16:1) [cytosol] + 0.003805 Phosphatidylglycerol (dihexadec-9-enoyl, n-C16:1) [periplasm] + 0.002288 Phosphatidylglycerol (dioctadec-11-enoyl, n-C18:1) [cytosol] + 0.001961 Phosphatidylglycerol (dioctadec-11-enoyl, n-C18:1) [periplasm] + 0.180021 L-Phenylalanine [cytosol] + 0.000223 Protoheme [cytosol] + 0.214798 L-Proline [cytosol] + 0.03327 Putrescine [cytosol] + 0.000223 Pyridoxal 5'-phosphate [cytosol] + 0.000223 Ubiquinol-8 [cytosol] + 0.000223 Riboflavin [cytosol] + 0.209684 L-Serine [cytosol] + 0.000223 Siroheme [cytosol] + 0.004126 Sulfate [cytosol] + 0.006744 Spermidine [cytosol] + 9.8e-05 Succinyl-CoA [cytosol] + 0.000223 5,6,7,8-Tetrahydrofolate [cytosol] + 0.000223 Thiamine diphosphate [cytosol] + 0.246506 L-Threonine [cytosol] + 0.055234 L-Tryptophan [cytosol] + 0.133993 L-Tyrosine [cytosol] + 5.5e-05 Undecaprenyl diphosphate [cytosol] + 0.140101 UTP [cytosol] + 0.411184 L-Valine [cytosol] + 0.000324 Zinc [cytosol] => 53.95 ADP [cytosol] + 53.95 H+ [cytosol] + 53.9459 Phosphate [cytosol] + 0.749831 Diphosphate [cytosol]

Biomass reaction E. coli biomass objective function (iJO1366) - core - with 53.95 GAM estimate: 0.000223 10-Formyltetrahydrofolate [cytosol] + 2.6e-05 [2Fe-2S] iron-sulfur cluster [cytosol] + 0.000223 2-Octaprenyl-6-hydroxyphenol [cytosol] + 0.00026 [4Fe-4S] iron-sulfur cluster [cytosol] + 0.513689 L-Alanine [cytosol] + 0.000223 S-Adenosyl-L-methionine [cytosol] + 0.295792 L-Arginine [cytosol] + 0.241055 L-Asparagine [cytosol] + 0.241055 L-Aspartate [cytosol] + 54.1248 ATP [cytosol] + 0.000122 bis-molybdopterin guanine dinucleotide [cytosol] + 2e-06 Biotin [cytosol] + 0.005205 Calcium [cytosol] + 0.005205 Chloride [cytosol] + 0.000576 Coenzyme A [cytosol] + 2.5e-05 Co2+ [cytosol] + 0.133508 CTP [cytosol] + 0.000709 Cu2+ [cytosol] + 0.09158 L-Cysteine [cytosol] + 0.026166 dATP [cytosol] + 0.027017 dCTP [cytosol] + 0.027017 dGTP [cytosol] + 0.026166 dTTP [cytosol] + 0.000223 Flavin adenine dinucleotide oxidized [cytosol] + 0.006715 Fe2+ [cytosol] + 0.007808 Fe3+ [cytosol] + 0.26316 L-Glutamine [cytosol] + 0.26316 L-Glutamate [cytosol] + 0.612638 Glycine [cytosol] + 0.215096 GTP [cytosol] + 48.6015 H2O [cytosol] + 0.094738 L-Histidine [cytosol] + 0.290529 L-Isoleucine [cytosol] + 0.195193 potassium [cytosol] + 0.019456 KDO(2)-lipid IV(A) [extracellular space] + 0.450531 L-Leucine [cytosol] + 0.343161 L-Lysine [cytosol] + 0.153686 L-Methionine [cytosol] + 0.008675 magnesium [cytosol] + 0.000223 5,10-Methylenetetrahydrofolate [cytosol] + 0.000691 Mn2+ [cytosol] + 7e-06 Molybdate [cytosol] + 0.013894 two disacharide linked murein units, pentapeptide crosslinked tetrapeptide (A2pm->D-ala) (middle of chain) [periplasm] + 0.001831 Nicotinamide adenine dinucleotide [cytosol] + 0.000447 Nicotinamide adenine dinucleotide phosphate [cytosol] + 0.013013 Ammonium [cytosol] + 0.000323 nickel [cytosol] + 0.017868 phosphatidylethanolamine (dihexadecanoyl, n-C16:0) [cytosol] + 0.045946 phosphatidylethanolamine (dihexadecanoyl, n-C16:0) [periplasm] + 0.054154 phosphatidylethanolamine (dihexadec-9enoyl, n-C16:1) [cytosol] + 0.02106 phosphatidylethanolamine (dihexadec-9enoyl, n-C16:1) [periplasm] + 0.185265 L-Phenylalanine [cytosol] + 0.000223 Protoheme [cytosol] + 0.221055 L-Proline [cytosol] + 0.000223 Pyridoxal 5'-phosphate [cytosol] + 0.000223 Riboflavin [cytosol] + 0.215792 L-Serine [cytosol] + 0.000223 Siroheme [cytosol] + 0.004338 Sulfate [cytosol] + 0.000223 5,6,7,8-Tetrahydrofolate [cytosol] + 0.000223 Thiamine diphosphate [cytosol] + 0.253687 L-Threonine [cytosol] + 0.056843 L-Tryptophan [cytosol] + 0.137896 L-Tyrosine [cytosol] + 5.5e-05 Undecaprenyl diphosphate [cytosol] + 0.144104 UTP [cytosol] + 0.423162 L-Valine [cytosol] + 0.000341 Zinc [cytosol] => 53.95 ADP [cytosol] + 53.95 H+ [cytosol] + 53.9457 Phosphate [cytosol] + 0.773903 Diphosphate [cytosol]